A KEGG organism pathway
Organism: Escherichia coli K-12 C3026 (Prokaryotes > Bacteria > Enterobacteria > Escherichia)
The steps and any description are KEGG's general ones. This genome's genes are matched to them by orthology.

Reaction sequence 1
(1) Acetyl-CoA + Oxaloacetate <=> Citrate. Citrate + CoA <=> Acetyl-CoA + H2O + Oxaloacetate (R00351, EC 2.3.3.1). Catalysed by citrate synthase: gltA (C3026_03600).
(2) Citrate <=> Isocitrate. Citrate <=> cis-Aconitate + H2O (R01325, EC 4.2.1.3). Catalysed by aconitate hydratase: C3026_03910, C3026_07495; aconitate hydratase 2 / 2-methylisocitrate dehydratase: C3026_00495. Then: Isocitrate <=> cis-Aconitate + H2O (R01900, EC 4.2.1.3). Catalysed by aconitate hydratase: C3026_03910, C3026_07495; aconitate hydratase 2 / 2-methylisocitrate dehydratase: C3026_00495. Alternatively: Citrate <=> Isocitrate (R01324, EC 4.2.1.3). Catalysed by aconitate hydratase: C3026_03910, C3026_07495; aconitate hydratase 2 / 2-methylisocitrate dehydratase: C3026_00495.
(3) Isocitrate => 2-Oxoglutarate. Isocitrate + NADP+ <=> Oxalosuccinate + NADPH + H+ (R01899, EC 1.1.1.42). Catalysed by isocitrate dehydrogenase: C3026_06830. Then: Oxalosuccinate <=> 2-Oxoglutarate + CO2 (R00268, EC 1.1.1.42). Catalysed by isocitrate dehydrogenase: C3026_06830. Alternatively: Isocitrate + NADP+ <=> 2-Oxoglutarate + CO2 + NADPH + H+ (R00267, EC 1.1.1.42). Catalysed by isocitrate dehydrogenase: C3026_06830.
(4) 2-Oxoglutarate + Enzyme N6-(lipoyl)lysine => [Dihydrolipoyllysine-residue succinyltransferase] S-succinyldihydrolipoyllysine. 2-Oxoglutarate + Thiamin diphosphate <=> 3-Carboxy-1-hydroxypropyl-ThPP + CO2 (R00621, EC 1.2.4.2). Catalysed by 2-oxoglutarate dehydrogenase E1 component: C3026_03635. Then: 3-Carboxy-1-hydroxypropyl-ThPP + Enzyme N6-(lipoyl)lysine <=> [Dihydrolipoyllysine-residue succinyltransferase] S-succinyldihydrolipoyllysine + Thiamin diphosphate (R03316, EC 1.2.4.2). Catalysed by 2-oxoglutarate dehydrogenase E1 component: C3026_03635. Alternatively: 2-Oxoglutarate + Enzyme N6-(lipoyl)lysine <=> [Dihydrolipoyllysine-residue succinyltransferase] S-succinyldihydrolipoyllysine + CO2 (R01700, EC 1.2.4.2). Catalysed by 2-oxoglutarate dehydrogenase E1 component: C3026_03635.
(5) [Dihydrolipoyllysine-residue succinyltransferase] S-succinyldihydrolipoyllysine <=> Succinyl-CoA + Enzyme N6-(dihydrolipoyl)lysine. Succinyl-CoA + Enzyme N6-(dihydrolipoyl)lysine <=> CoA + [Dihydrolipoyllysine-residue succinyltransferase] S-succinyldihydrolipoyllysine (R02570, EC 2.3.1.61). Catalysed by 2-oxoglutarate dehydrogenase E2 component (dihydrolipoamide succinyltransferase): C3026_03640.
(6) Enzyme N6-(dihydrolipoyl)lysine <=> Enzyme N6-(lipoyl)lysine. Enzyme N6-(dihydrolipoyl)lysine + NAD+ <=> Enzyme N6-(lipoyl)lysine + NADH + H+ (R07618, EC 1.8.1.4). Catalysed by dihydrolipoyl dehydrogenase: C3026_00485.
(7) Succinyl-CoA <=> Succinate. ATP + Succinate + CoA <=> ADP + Orthophosphate + Succinyl-CoA (R00405, EC 6.2.1.5). Catalysed by succinyl-CoA synthetase alpha subunit: C3026_03650; succinyl-CoA synthetase beta subunit: sucC (C3026_03645).
(8) Succinate <=> Fumarate. Quinone + Succinate <=> Hydroquinone + Fumarate (R02164, EC 1.3.5.1). Catalysed by succinate dehydrogenase flavoprotein subunit: sdhA (C3026_03620); succinate dehydrogenase iron-sulfur subunit: sdhB (C3026_03625); succinate dehydrogenase cytochrome b subunit: sdhC (C3026_03610); succinate dehydrogenase membrane anchor subunit: sdhD (C3026_03615); succinate dehydrogenase flavoprotein subunit: C3026_22455; succinate dehydrogenase iron-sulfur subunit: C3026_22450; succinate dehydrogenase subunit C: C3026_22445; succinate dehydrogenase subunit D: C3026_22440.
(9) Fumarate <=> (S)-Malate. (S)-Malate <=> Fumarate + H2O (R01082, EC 4.2.1.2). Catalysed by fumarate hydratase D: C3026_09600; fumarate hydratase, class I: C3026_09275, C3026_22275; fumarate hydratase, class II: fumC (C3026_09270); fumarate hydratase E: C3026_16045.
(10) (S)-Malate => Oxaloacetate. (S)-Malate + NAD+ <=> Oxaloacetate + NADH + H+ (R00342, EC 1.1.1.37). Catalysed by malate dehydrogenase: C3026_17605. Alternatively: (S)-Malate + Quinone <=> Oxaloacetate + Hydroquinone (R00361, EC 1.1.5.4). Catalysed by malate dehydrogenase (quinone): C3026_12350.

Reaction sequence 2
(1) Pyruvate + Thiamin diphosphate => 2-(alpha-Hydroxyethyl)thiamine diphosphate. Pyruvate + Thiamin diphosphate <=> 2-(alpha-Hydroxyethyl)thiamine diphosphate + CO2 (R00014, EC 1.2.4.1). Catalysed by pyruvate dehydrogenase E1 component: aceE (C3026_00475).
(2) 2-(alpha-Hydroxyethyl)thiamine diphosphate + Enzyme N6-(lipoyl)lysine <=> [Dihydrolipoyllysine-residue acetyltransferase] S-acetyldihydrolipoyllysine + Thiamin diphosphate (R03270, EC 1.2.4.1). Catalysed by pyruvate dehydrogenase E1 component: aceE.
(3) [Dihydrolipoyllysine-residue acetyltransferase] S-acetyldihydrolipoyllysine <=> Acetyl-CoA + Enzyme N6-(dihydrolipoyl)lysine. Acetyl-CoA + Enzyme N6-(dihydrolipoyl)lysine <=> CoA + [Dihydrolipoyllysine-residue acetyltransferase] S-acetyldihydrolipoyllysine (R02569, EC 2.3.1.12). Catalysed by pyruvate dehydrogenase E2 component (dihydrolipoyllysine-residue acetyltransferase): aceF (C3026_00480).
  Alternative to steps 1-3: Pyruvate => Acetyl-CoA. Pyruvate + CoA + NAD+ <=> Acetyl-CoA + CO2 + NADH + H+ (R00209, EC 1.2.1.104). Catalysed by pyruvate dehydrogenase E1 component: aceE; dihydrolipoyl dehydrogenase: C3026_00485; pyruvate dehydrogenase E2 component (dihydrolipoyllysine-residue acetyltransferase): aceF. Alternatively: 2 Reduced ferredoxin + Acetyl-CoA + CO2 + 2 H+ <=> 2 Oxidized ferredoxin + Pyruvate + CoA (R01196, EC 1.2.7.1). Catalysed by pyruvate-ferredoxin/flavodoxin oxidoreductase: C3026_08050. Alternatively: Pyruvate + CoA + Oxidized flavodoxin <=> Acetyl-CoA + CO2 + Reduced flavodoxin (R10866, EC 1.2.8.1). Catalysed by pyruvate-ferredoxin/flavodoxin oxidoreductase: C3026_08050.
(4) Enzyme N6-(dihydrolipoyl)lysine <=> Enzyme N6-(lipoyl)lysine. Reaction R07618 (C3026_00485), as in step 6 of reaction sequence 1.

Further reactions
  Oxaloacetate => Phosphoenolpyruvate. ATP + Oxaloacetate <=> ADP + Phosphoenolpyruvate + CO2 (R00341, EC 4.1.1.49). Catalysed by phosphoenolpyruvate carboxykinase (ATP): C3026_18465.

Compounds on the reference map, across all species
Pyruvate; Acetyl-CoA; 2-Oxoglutarate; Oxaloacetate; Succinate; Thiamin diphosphate; Phosphoenolpyruvate; Succinyl-CoA; Fumarate; (S)-Malate; Citrate; Isocitrate; cis-Aconitate; 2-(alpha-Hydroxyethyl)thiamine diphosphate; Oxalosuccinate; 3-Carboxy-1-hydroxypropyl-ThPP; Enzyme N6-(lipoyl)lysine; Enzyme N6-(dihydrolipoyl)lysine; [Dihydrolipoyllysine-residue succinyltransferase] S-succinyldihydrolipoyllysine; [Dihydrolipoyllysine-residue acetyltransferase] S-acetyldihydrolipoyllysine

This pathway is Citrate cycle (TCA cycle) - Escherichia coli K-12 C3026.
KEGG pathway ecoc00020
Class: Metabolism > Carbohydrate metabolism

The citrate cycle (TCA cycle, Krebs cycle) is an important aerobic pathway for the final steps of the oxidation of carbohydrates and fatty acids. The cycle starts with acetyl-CoA, the activated form of acetate, derived from glycolysis and pyruvate oxidation for carbohydrates and from beta oxidation of fatty acids. The two-carbon acetyl group in acetyl-CoA is transferred to the four-carbon compound of oxaloacetate to form the six-carbon compound of citrate. In a series of reactions two carbons in citrate are oxidized to CO2 and the reaction pathway supplies NADH for use in the oxidative phosphorylation and other metabolic processes. The pathway also supplies important precursor metabolites including 2-oxoglutarate. At the end of the cycle the remaining four-carbon part is transformed back to oxaloacetate. According to the genome sequence data, many organisms seem to lack genes for the full cycle, but contain genes for specific segments.

Modules complete in this genome
  Citrate cycle, first carbon oxidation, oxaloacetate => 2-oxoglutarate (M00010)
  Citrate cycle, second carbon oxidation, 2-oxoglutarate => oxaloacetate (M00011)
  Gluconeogenesis, oxaloacetate => fructose-6P (M00003)
  Citrate cycle (TCA cycle, Krebs cycle) (M00009)
  Pyruvate oxidation, pyruvate => acetyl-CoA (M00307)
  Methylcitrate cycle (M00982)

Related pathways
  Glycolysis / Gluconeogenesis; Ascorbate and aldarate metabolism; Fatty acid biosynthesis; Fatty acid degradation; Oxidative phosphorylation; Arginine biosynthesis; Alanine, aspartate and glutamate metabolism; Valine, leucine and isoleucine degradation; Tyrosine metabolism; D-Amino acid metabolism; Glyoxylate and dicarboxylate metabolism
